superpathway of fermentation (Chlamydomonas reinhardtii) in an organism or community that the file does not name
Subsystem of UTI89 (AuReMe/MeneVal), a genome-scale metabolic model of an organism or community that the file does not name. It holds 7 reactions and 36 genes.

1. acetate kinase
   ATP + acetate <=> ADP + acetyl phosphate  (cytosol)
   Genes: (UTI89_C2579) or (UTI89_C3550) or (UTI89_C2052)

2. phosphate acetyltransferase
   phosphate + acetyl-CoA <=> acetyl phosphate + coenzyme A  (cytosol)
   Genes: (UTI89_C2787) or (UTI89_C2782) or (UTI89_C2581)

3. hypothetical protein
   ethanol + NAD+ <=> acetaldehyde + NADH + H+  (cytosol)
   Genes: (UTI89_C1696) or (UTI89_C4967) or (UTI89_C4131) or (UTI89_C4965 and UTI89_C2777) or (UTI89_C0376) or (UTI89_C1438 and UTI89_C4967) or (UTI89_C4965) or (UTI89_C0602) or (UTI89_C3684) or (UTI89_C4465) or (UTI89_C0680) or (UTI89_C0359)

4. hypothetical protein
   acetaldehyde + coenzyme A + NAD+ <=> acetyl-CoA + NADH + H+  (cytosol)
   Genes: (UTI89_C4967) or (UTI89_C2779) or (UTI89_C1438 and UTI89_C4967)

5. hypothetical protein
   formate + acetyl-CoA <=> pyruvate + coenzyme A  (cytosol)
   Genes: (UTI89_C4542) or (UTI89_C4964) or (UTI89_C0826) or (UTI89_C0974) or (UTI89_C2901) or (UTI89_C3549) or (UTI89_C4542 and UTI89_C4964)

6. D-lactate dehydrogenase
   (R)-lactate + NAD+ <=> pyruvate + NADH + H+  (cytosol)
   Genes: (UTI89_C2407) or (UTI89_C1623)

7. electron transport protein HydN
   H2 + 2 an oxidized ferredoxin [iron-sulfur] cluster <=> 2 a reduced ferredoxin [iron-sulfur] cluster + 2 H+  (cytosol)
   Genes: (UTI89_C3416) or (UTI89_C1041) or (UTI89_C3419) or (UTI89_C1040) or (UTI89_C3087) or (UTI89_C3083) or (UTI89_C3082) or (UTI89_C3084) or (UTI89_C3075)

Genes: UTI89_C4967, UTI89_C2779, UTI89_C1438, UTI89_C2579, UTI89_C3550, UTI89_C2052, UTI89_C1696, UTI89_C4131, UTI89_C4965, UTI89_C2777, UTI89_C0376, UTI89_C0602, UTI89_C3684, UTI89_C4465, UTI89_C0680, UTI89_C0359, UTI89_C2407, UTI89_C1623, UTI89_C3416, UTI89_C1041, UTI89_C3419, UTI89_C1040, UTI89_C3087, UTI89_C3083, UTI89_C3082, UTI89_C3084, UTI89_C3075, UTI89_C2787, UTI89_C2782, UTI89_C2581, UTI89_C4542, UTI89_C4964, UTI89_C0826, UTI89_C0974, UTI89_C2901, UTI89_C3549